Cholesterol metabolism in Escherichia coli KTE19
Subsystem of AGORA2 Escherichia coli KTE19, a genome-scale metabolic model of Escherichia coli KTE19, version 2.01. It holds 5 reactions and 5 genes.

reaction | equation | compartment | EC | gene rule | PMID
DMATT: Dimethylallyltranstransferase | Dimethylallyl diphosphate + Isopentenyl diphosphate => Geranyl diphosphate + Diphosphate | cytosol | 2.5.1.1 | (WE5_RS01185 or WP_016233899.1) and WE5_RS09510 and unknown genes | -
GRTT: Geranyltranstransferase | Geranyl diphosphate + Isopentenyl diphosphate => Farnesyl diphosphate + Diphosphate | cytosol | 2.5.1.10 | (WE5_RS09510 and unknown genes and (WE5_RS01185 or WP_016233899.1)) or (WE5_RS01185 or WP_016233899.1) | -
FRTT: Farnesyltranstransferase | Farnesyl diphosphate + Isopentenyl diphosphate => 2-trans,6-trans,10-trans-geranylgeranyl diphosphate(3-) + Diphosphate | cytosol | 2.5.1.29 | WE5_RS09510 | -
FT: Farnesyltranstransferase (Trans, Trans, Cis-Geranylgeranyl Diphosphate-Generating) | Farnesyl diphosphate + Isopentenyl diphosphate => Diphosphate + trans,trans,cis-Geranylgeranyl diphosphate | cytosol | 2.5.1.- | WE5_RS02525 | -
SQLE: Squalene epoxidase (nad[c]) | proton + Nicotinamide adenine dinucleotide - reduced + O2 + squalene => (S)-2,3-epoxysqualene + Water + Nicotinamide adenine dinucleotide | cytosol | - | WP_001298417.1 | -

Genes: WE5_RS01185, WP_016233899.1, WE5_RS09510, WE5_RS02525, WP_001298417.1